L-arginine biosynthesis III (via N-acetyl-L-citrulline) in an organism or community that the file does not name
Subsystem of output_orthofinder_from_HS (PaulineGHG/aucomana), a genome-scale metabolic model of an organism or community that the file does not name. It holds 8 reactions and 10 genes.

1. acetylornithine/succinyldiaminopimelate aminotransferase
   2-oxoglutarate + N-acetyl-L-ornithine <=> L-glutamate + N-acetyl-L-glutamate 5-semialdehyde  (cytosol)
   Genes: SF3378

2. N-acetyl-gamma-glutamyl-phosphate reductase
   N-acetyl-L-glutamate 5-semialdehyde + NADP+ + phosphate <=> H+ + N-acetylglutamyl-phosphate + NADPH  (cytosol)
   Genes: SF4035

3. acetylglutamate kinase
   N-acetyl-L-glutamate + ATP <=> N-acetylglutamyl-phosphate + ADP  (cytosol)
   Genes: SF4036

4. amino-acid N-acetyltransferase
   L-glutamate + acetyl-CoA <=> H+ + N-acetyl-L-glutamate + coenzyme A  (cytosol)
   Genes: SF2829

5. carbamoyl-phosphate synthase
   2 ATP + hydrogencarbonate + L-glutamine + H2O => L-glutamate + carbamoyl phosphate + 2 ADP + phosphate + 2 H+  (cytosol)
   Genes: (SF0029) or (SF0030)

6. acetylornithine deacetylase
   N-acetyl-L-citrulline + H2O => L-citrulline + acetate  (cytosol)
   Genes: SF4034

7. argininosuccinate synthase
   L-aspartate + ATP + L-citrulline => H+ + L-arginino-succinate + diphosphate + AMP  (cytosol)
   Genes: SF3213

8. argininosuccinate lyase
   L-arginino-succinate <=> fumarate + L-arginine  (cytosol)
   Genes: (SF4181) or (SF4037)

Genes: SF4036, SF3378, SF4181, SF4037, SF3213, SF0029, SF0030, SF4035, SF2829, SF4034